One subsystem of AGORA2 Streptococcus agalactiae CCUG 24810, a genome-scale metabolic model of Streptococcus agalactiae CCUG 24810, version 2.01: 34 reactions and 45 genes.

1. 6-phospho-beta-glucosidase, EC 3.2.1.86
   Water + Salicin 6-phosphate => 2-(Hydroxymethyl)phenol + D-Glucose 6-phosphate  (cytosol)
   Genes: WP_000215675.1 or SAG0052_RS113190
   MetaNetX MNXR68225

2. alpha-D-Glucose 6-phosphate ketol-isomerase, EC 5.3.1.9
   D-Glucose 6-phosphate <=> beta-D-glucose 6-phosphate  (cytosol)
   Genes: SAG0052_RS121780 or QOR44_RS02235 [WP_000148892.1]
   MetaNetX MNXR69084

3. beta-D-Glucose 6-phosphate ketol-isomerase, EC 5.3.1.9
   beta-D-glucose 6-phosphate <=> D-Fructose 6-phosphate  (cytosol)
   Genes: QOR44_RS02235 [WP_000148892.1] or SAG0052_RS121780
   MetaNetX MNXR82946

4. Phosphofructokinase, EC 2.7.1.11
   ATP + D-Fructose 6-phosphate => ADP + D-Fructose 1,6-bisphosphate + proton  (cytosol)
   Genes: 1154808.3.1682_22.peg
   MetaNetX MNXR102507

5. Fructose-Bisphosphate Aldolase, EC 4.1.2.13
   D-Fructose 1,6-bisphosphate <=> Dihydroxyacetone phosphate + Glyceraldehyde 3-phosphate  (cytosol)
   Genes: 1154808.3.859_5.peg
   Rhea 14732; KEGG R01068; MetaNetX MNXR99459

6. Triose-Phosphate Isomerase, EC 5.3.1.1
   Dihydroxyacetone phosphate <=> Glyceraldehyde 3-phosphate  (cytosol)
   Genes: 1154808.3.1833_45.peg
   KEGG R01015; MetaNetX MNXR104918

7. glyceraldehyde-3-phosphate dehydrogenase (NADP+) irreversible
   Glyceraldehyde 3-phosphate + Water + Nicotinamide adenine dinucleotide phosphate => 3-Phospho-D-glycerate + 2 proton + Nicotinamide adenine dinucleotide phosphate - reduced  (cytosol)
   Genes: SAG0052_RS113345

8. Phosphoglycerate Kinase, EC 2.7.2.3
   3-Phospho-D-glycerate + ATP <=> 3-Phospho-D-glyceroyl phosphate + ADP  (cytosol)
   Genes: 1154808.3.2074_30.peg
   Rhea 14804; KEGG R01512; MetaNetX MNXR102538

9. Glyceraldehyde-3-Phosphate Dehydrogenase, EC 1.2.1.12, 1.2.1.59
   Glyceraldehyde 3-phosphate + Nicotinamide adenine dinucleotide + hydrogenphosphate <=> 3-Phospho-D-glyceroyl phosphate + proton + Nicotinamide adenine dinucleotide - reduced  (cytosol)
   Rhea 10303; KEGG R01061; MetaNetX MNXR100040

10. D-Glyceraldehyde-3-phosphate:NADP+ oxidoreductase(phosphorylating), EC 1.2.1.13, 1.2.1.59
   Glyceraldehyde 3-phosphate + Nicotinamide adenine dinucleotide phosphate + hydrogenphosphate <=> 3-Phospho-D-glyceroyl phosphate + proton + Nicotinamide adenine dinucleotide phosphate - reduced  (cytosol)
   Genes: 1154808.3.1774_12.peg
   MetaNetX MNXR50925

11. Phosphoglycerate Mutase, EC 5.4.2.1, 5.4.2.11, 5.4.2.12
   D-Glycerate 2-phosphate <=> 3-Phospho-D-glycerate  (cytosol)
   Genes: 1154808.3.1832_33.peg
   Rhea 15904; KEGG R01518; MetaNetX MNXR102547

12. Fructose-Bisphosphatase, EC 3.1.3.11
   D-Fructose 1,6-bisphosphate + Water => D-Fructose 6-phosphate + hydrogenphosphate  (cytosol)
   Genes: 1154808.3.1352_9.peg
   MetaNetX MNXR99465

13. Glucose-6-Phosphate Isomerase, EC 5.3.1.9
   D-Glucose 6-phosphate <=> D-Fructose 6-phosphate  (cytosol)
   Genes: 1154808.3.31_27.peg
   MetaNetX MNXR102535

14. Phosphoglucomutase, EC 5.4.2.2, 5.4.2.5, 5.4.2.8
   D-Glucose 1-phosphate <=> D-Glucose 6-phosphate  (cytosol)
   Genes: SAG0052_RS119585 or QOR44_RS05340 [WP_000222547.1] or QOR44_RS02715 [WP_001106845.1]
   KEGG R08639; MetaNetX MNXR102548

15. Salicin 6 phosphate glucohydrolase, EC 3.2.1.86
   Water + Salicin 6-phosphate => 2-(Hydroxymethyl)phenol + beta-D-glucose 6-phosphate  (cytosol)
   Genes: (SAG0052_RS113190 or WP_000215675.1) or (WP_000215675.1 or SAG0052_RS113190)
   MetaNetX MNXR54928

16. Arbutin 6-phosphate glucohydrolase, EC 3.2.1.86
   Arbutin 6-phosphate + Water => D-Glucose 6-phosphate + Hydroquinone  (cytosol)
   Genes: SAG0052_RS113190 or WP_000215675.1
   MetaNetX MNXR80352

17. Arbutin 6-phosphate glucohydrolase, EC 3.2.1.86
   Arbutin 6-phosphate + Water => beta-D-glucose 6-phosphate + Hydroquinone  (cytosol)
   Genes: (WP_000215675.1 or SAG0052_RS113190) or (SAG0052_RS113190 or WP_000215675.1)
   MetaNetX MNXR79708

18. alcohol dehydrogenase (ethanol), EC 1.1.1.1, 1.1.1.71
   Ethanol + Nicotinamide adenine dinucleotide <=> Acetaldehyde + proton + Nicotinamide adenine dinucleotide - reduced  (cytosol)
   Genes: (SAG0052_RS114340 or SAG0052_RS114335 or SAG0052_RS111580 or QOR44_RS07990 [WP_001200719.1]) or (QOR44_RS07990 [WP_001200719.1] or SAG0052_RS111580 or SAG0052_RS114335 or SAG0052_RS114340)
   Rhea 25293; KEGG R00754; MetaNetX MNXR95725

19. Aldehyde Dehydrogenase (Acetaldehyde, NAD), EC 1.2.1.3, 1.2.1.5
   Acetaldehyde + Water + Nicotinamide adenine dinucleotide => Acetate + 2 proton + Nicotinamide adenine dinucleotide - reduced  (cytosol)
   Genes: WP_000323650.1
   Rhea 25297; KEGG R00710; MetaNetX MNXR95749

20. Acetyl Coenzyme A Synthetase, EC 6.2.1.1
   Acetate + ATP + Coenzyme A => Acetyl-CoA + AMP + Diphosphate  (cytosol)
   Rhea 23179; KEGG R00235; MetaNetX MNXR95413

21. pyruvate dehydrogenase (dihydrolipoamide) reversible, EC 2.3.1.12
   S-Acetyldihydrolipoamide + Coenzyme A <=> Acetyl-CoA + dihydrolipoamide  (cytosol)
   Genes: SAG0052_RS113620
   MetaNetX MNXR55828

22. pyruvate dehydrogenase (dihydrolipoamide dehydrogenase), EC 1.8.1.4
   dihydrolipoamide + Nicotinamide adenine dinucleotide => proton + lipoamide + Nicotinamide adenine dinucleotide - reduced  (cytosol)
   Genes: SAG0052_RS113625 or SAG0052_RS114055
   MetaNetX MNXR55548

23. aldehyde dehydrogenase D glyceraldehyde NAD
   D-Glyceraldehyde + Water + Nicotinamide adenine dinucleotide => D-glycerate + 2 proton + Nicotinamide adenine dinucleotide - reduced  (cytosol)
   Genes: WP_000323650.1

24. 6-phospho-beta-glucosidase, EC 3.2.1.86
   6-Phospho-beta-D-glucosyl-(1,4)-D-glucose + Water => D-Glucose 6-phosphate + D-glucose  (cytosol)
   Genes: (WP_000215675.1 or SAG0052_RS113190) or (WP_000215675.1 or SAG0052_RS113190)
   MetaNetX MNXR93692

25. aldose 1-epimerase (glucose), reversible, EC 5.1.3.3
   beta D-glucose <=> D-glucose  (cytosol)
   Genes: QOR44_RS02455 [WP_000119699.1] or SAG0052_RS115085
   MetaNetX MNXR93728

26. Hexokinase (D-Glucose:ATP), EC 2.7.1.1, 2.7.1.2
   ATP + D-glucose => ADP + D-Glucose 6-phosphate + proton  (cytosol)
   Genes: QOR44_RS02610 [WP_000038547.1] or SAG0052_RS115225
   Rhea 17828; KEGG R00299; MetaNetX MNXR100612

27. Enolase, EC 4.2.1.11
   D-Glycerate 2-phosphate <=> Water + Phosphoenolpyruvate  (cytosol)
   Genes: 1154808.3.1952_3.peg
   Rhea 10167; KEGG R00658; MetaNetX MNXR97932

28. Pyruvate Kinase, EC 2.7.1.40
   ADP + proton + Phosphoenolpyruvate => ATP + Pyruvate  (cytosol)
   Genes: 1154808.3.1681_36.peg
   Rhea 18160; KEGG R00200; MetaNetX MNXR103371

29. L-Lactate Dehydrogenase, EC 1.1.1.27
   L-lactate + Nicotinamide adenine dinucleotide <=> proton + Nicotinamide adenine dinucleotide - reduced + Pyruvate  (cytosol)
   Genes: (QOR44_RS04470 [WP_000127487.1] or WP_000197060.1 or SAG0052_RS117725 or SAG0052_RS113865) or (SAG0052_RS117725 or QOR44_RS04470 [WP_000127487.1] or WP_000197060.1 or SAG0052_RS113865)
   Rhea 23447; KEGG R00703; MetaNetX MNXR101040

30. Pyruvate,phosphate dikinase., EC 2.7.9.1
   ATP + hydrogenphosphate + Pyruvate => AMP + proton + Phosphoenolpyruvate + Diphosphate  (cytosol)
   Genes: SAG0052_RS120275 or WP_000448266.1
   MetaNetX MNXR4389

31. fructose-1-phosphate kinase, EC 2.7.1.56
   ATP + D-Fructose 1-phosphate => ADP + D-Fructose 1,6-bisphosphate + proton  (cytosol)
   Genes: (SAG0052_RS116900 or WP_000640752.1) and (SAG0052_RS118280 or WP_000604238.1)
   MetaNetX MNXR2301

32. glucose-1-phosphate adenylyltransferase, EC 2.7.7.27
   ATP + D-Glucose 1-phosphate + proton => ADP alpha-D-glucoside(2-) + Diphosphate  (cytosol)
   Genes: (WP_000787290.1 or SAG0052_RS113490) and SAG0052_RS113495
   MetaNetX MNXR33815

33. ATPD-glucose 6-phosphotransferase, EC 2.7.1.1
   ATP + beta D-glucose => ADP + beta-D-glucose 6-phosphate + proton  (cytosol)
   Genes: QOR44_RS02610 [WP_000038547.1] or SAG0052_RS115225
   MetaNetX MNXR5673

34. Phosphofructokinase, EC 2.7.1.11
   ATP + D-Tagatose 6-phosphate => ADP + proton + D-Tagatose 1,6-biphosphate  (cytosol)
   Genes: ((WP_000604238.1 or SAG0052_RS118280) and (SAG0052_RS116900 or WP_000640752.1)) or SAG0052_RS113780 or SAG0052_RS118030
   MetaNetX MNXR4173

Genes: WP_000215675.1, SAG0052_RS113190, SAG0052_RS114340, SAG0052_RS114335, SAG0052_RS111580, QOR44_RS07990, WP_000323650.1, SAG0052_RS113345, 1154808.3.1952_3.peg, 1154808.3.859_5.peg, 1154808.3.1352_9.peg, SAG0052_RS116900, WP_000640752.1, SAG0052_RS118280, WP_000604238.1, SAG0052_RS121780, QOR44_RS02235, QOR44_RS02455, SAG0052_RS115085, 1154808.3.1774_12.peg, WP_000787290.1, SAG0052_RS113490, SAG0052_RS113495, QOR44_RS02610, SAG0052_RS115225, QOR44_RS04470, WP_000197060.1, SAG0052_RS117725, SAG0052_RS113865, SAG0052_RS113620, SAG0052_RS113625, SAG0052_RS114055, 1154808.3.1682_22.peg, SAG0052_RS113780, SAG0052_RS118030, 1154808.3.31_27.peg, 1154808.3.2074_30.peg, 1154808.3.1832_33.peg, SAG0052_RS119585, QOR44_RS05340, QOR44_RS02715, SAG0052_RS120275, WP_000448266.1, 1154808.3.1681_36.peg, 1154808.3.1833_45.peg

Subsystem: Glycolysis/gluconeogenesis